Thiamine metabolism in Streptococcus pyogenes MGAS10394
Subsystem of 286636.3 (emmamglass/PATHGENN), a genome-scale metabolic model of Streptococcus pyogenes MGAS10394. It holds 3 reactions and 4 genes.
The model file names no subsystems; reactions are grouped by the subsystem or pathway that their identifiers have in BiGG, VMH, KEGG or MetaCyc, so a group may be only a fragment of its pathway.
The model names genes by KEGG entries, such as spf:SpyM50204. These are probably homologs, not this organism's own genes.

1. Thiamine Pyrophosphokinase (rxn32226_c), EC 2.7.6.2
   Thiamin + ATP <-> TPP + AMP + H+  (cytosol)
   Genes: spf:SpyM50204

2. Thiamin Diphosphate Phosphohydrolase (rxn31790_c), EC 3.6.1.15
   H2O + TPP <-> Phosphate + H+ + Thiamine phosphate  (cytosol)
   Genes: strm:M444_22875 or psuu:Psuf_007680 or spm:spyM18_0247

3. Rxnqt-4191.D (rxn33098_c), EC 3.1.3.-, 3.1.3.100, 3.1.3.2
   Thiamine phosphate + H2O -> Phosphate + H+ + Thiamin  (cytosol)
   Genes: strm:M444_22875 or psuu:Psuf_007680 or spm:spyM18_0247

Genes: spf:SpyM50204, strm:M444_22875, psuu:Psuf_007680, spm:spyM18_0247